De Novo Triacylglycerol Biosynthesis TG(22:2(13Z,16Z)/22:4(7Z,10Z,13Z,16Z)/22:4(7Z,10Z,13Z,16Z)) (SMP0077074, PW078090)

Organism: Bos taurus
Category: Metabolite Pathway / Metabolic
Propagated by homology from SMP0025148

Summary:
A triglyceride (TG, triacylglycerol, TAG, or triacylglyceride) is an ester derived from glycerol and three fatty acids. Triglycerides are the main constituents of body fat in humans and other animals, as well as vegetable fat. They are also present in the blood to enable the bidirectional transference of adipose fat and blood glucose from the liver, and are a major component of human skin oils (Wikipedia). De novo biosynthesis of triglycerides is also known as the phosphatidic acid pathway, and it is mainly associated with the liver and adipose tissue. All membrane-localized enzymes are coloured dark green in the image. First, dihydroxyacetone phosphate (or glycerone phosphate) from glycolysis is used by the cytosolic enzyme glycerol-3-phosphate dehydrogenase [NAD(+)] to synthesize sn-glycerol 3-phosphate. Second, the mitochondrial outer membrane enzyme glycerol-3-phosphate acyltransferase esterifies an acyl-group to the sn-1 position of sn-glycerol 3-phosphate to form 1-acyl-sn-glycerol 3-phosphate (lysophosphatidic acid or LPA). The next three steps are localized to the endoplasmic reticulum membrane. The enzyme 1-acyl-sn-glycerol-3-phosphate acyltransferase converts LPA into phosphatidic acid (1,2-diacyl-sn-glycerol 3-phosphate) by esterifying an acyl-group to the sn-2 position of the glycerol backbone. Next, magnesium-dependent phosphatidate phosphatase catalyzes the conversion of phosphatidic acid into diacylglycerol. Last, the enzyme diacylglycerol O-acyltransferase synthesizes triacylglycerol from diacylglycerol and a fatty acyl-CoA.

Proteins:
Glycerol-3-phosphate dehydrogenase [NAD(+)], cytoplasmic (GPD1, Q5EA88); Dihydroxyacetone phosphate acyltransferase (GNPAT, A4IF87); Lipin 1 (LPIN1, E1BPE8); Diacylglycerol O-acyltransferase 1 (DGAT1, Q8MK44); 1-acyl-sn-glycerol-3-phosphate acyltransferase alpha (AGPAT1, Q95JH2)

Metabolites:
Adrenoyl-CoA; Coenzyme A; DG(22:2(13Z,16Z)/22:4(7Z,10Z,13Z,16Z)/0:0); Dihydroxyacetone phosphate; Docosadienoyl-CoA; Glycerol 3-phosphate; Hydrogen Ion; LPA(22:2(13Z,16Z)/0:0); NAD; NADH; PA(22:2(13Z,16Z)/22:4(7Z,10Z,13Z,16Z)); Phosphate; TG(22:2(13Z,16Z)/22:4(7Z,10Z,13Z,16Z)/22:4(7Z,10Z,13Z,16Z)); Water

Reactions and transport:
1. NADH + Dihydroxyacetone phosphate + Hydrogen Ion => NAD + Glycerol 3-phosphate; enzyme: Glycerol-3-phosphate dehydrogenase [NAD(+)], cytoplasmic (GPD1)
2. Docosadienoyl-CoA + Glycerol 3-phosphate => Coenzyme A + LPA(22:2(13Z,16Z)/0:0); enzyme: Dihydroxyacetone phosphate acyltransferase (GNPAT)
3. Transport: LPA(22:2(13Z,16Z)/0:0) [Mitochondrial Outer Membrane] => LPA(22:2(13Z,16Z)/0:0) [Endoplasmic Reticulum Membrane]
4. LPA(22:2(13Z,16Z)/0:0) + Adrenoyl-CoA => Coenzyme A + PA(22:2(13Z,16Z)/22:4(7Z,10Z,13Z,16Z)); enzyme: 1-acyl-sn-glycerol-3-phosphate acyltransferase alpha (AGPAT1)
5. Water + PA(22:2(13Z,16Z)/22:4(7Z,10Z,13Z,16Z)) => DG(22:2(13Z,16Z)/22:4(7Z,10Z,13Z,16Z)/0:0) + Phosphate; enzyme: Lipin 1 (LPIN1)
6. DG(22:2(13Z,16Z)/22:4(7Z,10Z,13Z,16Z)/0:0) + Adrenoyl-CoA => Coenzyme A + TG(22:2(13Z,16Z)/22:4(7Z,10Z,13Z,16Z)/22:4(7Z,10Z,13Z,16Z)); enzyme: Diacylglycerol O-acyltransferase 1 (DGAT1)

Linked pathways:
Glycolysis via Dihydroxyacetone phosphate

References:
PMID 8944226, PMID 16305752, PMID 11860120, PMID 19393038, PMID 11827942, PMID 12077321